Transport in an organism or community that the file does not name (part 1 of 2)
Subsystem of Klebsiella_1 (cgj-tang/MAMBO_MCMC_run), a genome-scale metabolic model of an organism or community that the file does not name. It holds 211 reactions and 379 genes.
The model file names no subsystems; reactions are grouped by the subsystem or pathway that their identifiers have in BiGG, VMH, KEGG or MetaCyc, so a group may be only a fragment of its pathway.

1. L-asparate transport via proton symport (3 H)
   L-Aspartate [extracellular_0] + 3 H+ [extracellular_0] ⇌ L-Aspartate [cytosol_0] + 3 H+ [cytosol_0]
   Genes: (kb|g.2716.peg.4696) and (kb|g.2716.peg.4097)

2. Aspartate-H+ symport
   L-Aspartate [extracellular_0] + H+ [extracellular_0] ⇌ L-Aspartate [cytosol_0] + H+ [cytosol_0]
   Genes: unknown gene and (kb|g.2716.peg.4515)

3. glucarate transport in via proton symport, EC 2.A.3.1.-
   H+ [extracellular_0] + D-Glucarate [extracellular_0] ⇌ H+ [cytosol_0] + D-Glucarate [cytosol_0]
   Genes: ((kb|g.2716.peg.4068) or (kb|g.2716.peg.2222)) or (kb|g.2716.peg.4482)

4. Dipeptide transport via ABC system (met-ala), EC 3.A.1.5.-
   H2O [cytosol_0] + ATP [cytosol_0] + met-L-ala-L [extracellular_0] → ADP [cytosol_0] + Phosphate [cytosol_0] + H+ [cytosol_0] + met-L-ala-L [cytosol_0]
   Genes: ((kb|g.2716.peg.3423) or (kb|g.2716.peg.1910) or (kb|g.2716.peg.2234) or (kb|g.2716.peg.19) or (kb|g.2716.peg.1160) or (kb|g.2716.peg.3403)) or ((kb|g.2716.peg.3571) or (kb|g.2716.peg.1525) or (kb|g.2716.peg.1922)) or ((kb|g.2716.peg.1187) or (kb|g.2716.peg.2171) or (kb|g.2716.peg.1492) or (kb|g.2716.peg.3569)) or ((kb|g.2716.peg.3968) or (kb|g.2716.peg.1690) or (kb|g.2716.peg.1776)) or ((kb|g.2716.peg.1188) or (kb|g.2716.peg.1439) or (kb|g.2716.peg.504))

5. L-Valine-ABC transport, EC 3.6.3.22
   H2O [cytosol_0] + ATP [cytosol_0] + L-Valine [extracellular_0] → ADP [cytosol_0] + Phosphate [cytosol_0] + H+ [cytosol_0] + L-Valine [cytosol_0]
   Genes: ((kb|g.2716.peg.1666) or (kb|g.2716.peg.244) or (kb|g.2716.peg.3476)) or ((kb|g.2716.peg.2719) or (kb|g.2716.peg.3278) or (kb|g.2716.peg.526)) or ((kb|g.2716.peg.3617) or (kb|g.2716.peg.2864) or (kb|g.2716.peg.1580)) or ((kb|g.2716.peg.2606) or (kb|g.2716.peg.3658) or (kb|g.2716.peg.664)) or ((kb|g.2716.peg.3972) or (kb|g.2716.peg.2795) or (kb|g.2716.peg.953))

6. L-valine transport in via proton symport
   H+ [extracellular_0] + L-Valine [extracellular_0] ⇌ H+ [cytosol_0] + L-Valine [cytosol_0]
   Genes: kb|g.2716.peg.3635

7. Dipeptide transport via ABC system (ala-leu), EC 3.6.3.23, 3.A.1.5.-
   H2O [cytosol_0] + ATP [cytosol_0] + Ala-Leu [extracellular_0] → ADP [cytosol_0] + Phosphate [cytosol_0] + H+ [cytosol_0] + Ala-Leu [cytosol_0]
   Genes: ((kb|g.2716.peg.3423) or (kb|g.2716.peg.1910) or (kb|g.2716.peg.2234) or (kb|g.2716.peg.19) or (kb|g.2716.peg.1160) or (kb|g.2716.peg.3403)) or ((kb|g.2716.peg.3571) or (kb|g.2716.peg.1525) or (kb|g.2716.peg.1922)) or ((kb|g.2716.peg.1187) or (kb|g.2716.peg.2171) or (kb|g.2716.peg.1492) or (kb|g.2716.peg.3569)) or ((kb|g.2716.peg.3968) or (kb|g.2716.peg.1690) or (kb|g.2716.peg.1776)) or ((kb|g.2716.peg.1188) or (kb|g.2716.peg.1439) or (kb|g.2716.peg.504))

8. Deoxyribose transport via ABC system, EC 3.6.3.17
   H2O [cytosol_0] + ATP [cytosol_0] + Thyminose [extracellular_0] → ADP [cytosol_0] + Phosphate [cytosol_0] + H+ [cytosol_0] + Thyminose [cytosol_0]
   Genes: ((kb|g.2716.peg.3081) or (kb|g.2716.peg.4556) or (kb|g.2716.peg.1108) or (kb|g.2716.peg.4928)) and ((kb|g.2716.peg.2183) or (kb|g.2716.peg.4780) or (kb|g.2716.peg.3758) or (kb|g.2716.peg.4385) or (kb|g.2716.peg.3253)) and ((kb|g.2716.peg.2973) or (kb|g.2716.peg.1391) or (kb|g.2716.peg.4648) or (kb|g.2716.peg.3150) or (kb|g.2716.peg.3348) or (kb|g.2716.peg.199) or (kb|g.2716.peg.4771)) and (kb|g.2716.peg.4902)

9. Gly-Cys ABC transporters, EC 3.A.1.5.-
   H2O [cytosol_0] + ATP [cytosol_0] + Gly-Cys [extracellular_0] → ADP [cytosol_0] + Phosphate [cytosol_0] + Gly-Cys [cytosol_0]
   Genes: ((kb|g.2716.peg.3423) or (kb|g.2716.peg.1910) or (kb|g.2716.peg.2234) or (kb|g.2716.peg.19) or (kb|g.2716.peg.1160) or (kb|g.2716.peg.3403)) or ((kb|g.2716.peg.3571) or (kb|g.2716.peg.1525) or (kb|g.2716.peg.1922)) or ((kb|g.2716.peg.1187) or (kb|g.2716.peg.2171) or (kb|g.2716.peg.1492) or (kb|g.2716.peg.3569)) or ((kb|g.2716.peg.3968) or (kb|g.2716.peg.1690) or (kb|g.2716.peg.1776)) or ((kb|g.2716.peg.1188) or (kb|g.2716.peg.1439) or (kb|g.2716.peg.504))

10. NAD(P) transhydrogenase, EC 1.6.1.1
   NADH [cytosol_0] + NADP [cytosol_0] + 2 H+ [extracellular_0] ⇌ NAD [cytosol_0] + NADPH [cytosol_0] + 2 H+ [cytosol_0]
   Genes: ((kb|g.2716.peg.1954) and (kb|g.2716.peg.1821)) or (kb|g.2716.peg.4676)

11. L-methionine R-oxide transport via ABC system
   H2O [cytosol_0] + ATP [cytosol_0] + L-methionine R-oxide [extracellular_0] → ADP [cytosol_0] + Phosphate [cytosol_0] + H+ [cytosol_0] + L-methionine R-oxide [cytosol_0]
   Genes: ((kb|g.2716.peg.1063) or (kb|g.2716.peg.4820) or (kb|g.2716.peg.3718) or (kb|g.2716.peg.1899) or (kb|g.2716.peg.4185) or (kb|g.2716.peg.1826) or (kb|g.2716.peg.2725)) and ((kb|g.2716.peg.1548) or (kb|g.2716.peg.3345) or (kb|g.2716.peg.4593) or (kb|g.2716.peg.2775) or (kb|g.2716.peg.1751)) and unknown gene

12. choline transport via proton symport
   H+ [extracellular_0] + Choline [extracellular_0] ⇌ H+ [cytosol_0] + Choline [cytosol_0]
   Genes: (kb|g.2716.peg.2741) or (kb|g.2716.peg.3124)

13. GLUt4i
   L-Glutamate [extracellular_0] + Na+ [extracellular_0] ⇌ L-Glutamate [cytosol_0] + Na+ [cytosol_0]
   Genes: kb|g.2716.peg.4529

14. GLUt2
   L-Glutamate [extracellular_0] + H+ [extracellular_0] ⇌ L-Glutamate [cytosol_0] + H+ [cytosol_0]
   Genes: kb|g.2716.peg.4515

15. L-rhamnose transport via proton symport
   H+ [extracellular_0] + L-Rhamnose [extracellular_0] ⇌ H+ [cytosol_0] + L-Rhamnose [cytosol_0]
   Genes: kb|g.2716.peg.4692

16. Vitamin ABC transport
   H2O [cytosol_0] + ATP [cytosol_0] + Vitamin B12 [extracellular_0] → ADP [cytosol_0] + Phosphate [cytosol_0] + H+ [cytosol_0] + Vitamin B12 [cytosol_0]
   Genes: (kb|g.2716.peg.1672) and (kb|g.2716.peg.1016) and (kb|g.2716.peg.3709)

17. INSt2r
   H+ [extracellular_0] + Inosine [extracellular_0] ⇌ H+ [cytosol_0] + Inosine [cytosol_0]
   Genes: ((kb|g.2716.peg.2583) or (kb|g.2716.peg.840)) or ((kb|g.2716.peg.4789) or (kb|g.2716.peg.3781))

18. methanesulfonate transport via ABC system
   H2O [cytosol_0] + ATP [cytosol_0] + methanesulfonate [extracellular_0] → ADP [cytosol_0] + Phosphate [cytosol_0] + H+ [cytosol_0] + methanesulfonate [cytosol_0]
   Genes: ((kb|g.2716.peg.4180) or (kb|g.2716.peg.2874) or (kb|g.2716.peg.4893) or (kb|g.2716.peg.2396)) and ((kb|g.2716.peg.2958) or (kb|g.2716.peg.1960) or (kb|g.2716.peg.2310)) and ((kb|g.2716.peg.1564) or (kb|g.2716.peg.2564) or (kb|g.2716.peg.2197))

19. cellobiose transport via PEP:Pyr PTS
   Phosphoenolpyruvate [cytosol_0] + CELB [extracellular_0] ⇌ Pyruvate [cytosol_0] + cellobiose 6-phoshate [cytosol_0]
   Genes: ((kb|g.2716.peg.138) or (kb|g.2716.peg.4705) or (kb|g.2716.peg.3806) or (kb|g.2716.peg.759) or (kb|g.2716.peg.1041)) or (((kb|g.2716.peg.472) or (kb|g.2716.peg.3703) or (kb|g.2716.peg.987) or (kb|g.2716.peg.441) or (kb|g.2716.peg.3310) or (kb|g.2716.peg.4892)) and ((kb|g.2716.peg.38) or (kb|g.2716.peg.3689)))

20. Galactitol transport via PEP:Pyr PTS
   Phosphoenolpyruvate [cytosol_0] + Dulcose [extracellular_0] ⇌ Pyruvate [cytosol_0] + Galactitol 1-phosphate [cytosol_0]
   Genes: unknown gene and (kb|g.2716.peg.4576) and ((kb|g.2716.peg.2379) or (kb|g.2716.peg.267)) and (kb|g.2716.peg.4425) and (kb|g.2716.peg.4346)

21. Glucose-phosphotransferase (PTS) system
   D-Glucose [extracellular_0] + Phosphoenolpyruvate [cytosol_0] ⇌ Pyruvate [cytosol_0] + D-glucose-6-phosphate [cytosol_0]
   Genes: unknown genes and (kb|g.2716.peg.2448) and ((kb|g.2716.peg.2379) or (kb|g.2716.peg.267)) and unknown gene) or (((kb|g.2716.peg.1153) or (kb|g.2716.peg.4480) or (kb|g.2716.peg.1919)) and ((kb|g.2716.peg.1153) or (kb|g.2716.peg.4480) or (kb|g.2716.peg.1919))) or (unknown gene and (kb|g.2716.peg.2448) and unknown gene)

22. D-fructose transport via PEP:Pyr PTS
   Phosphoenolpyruvate [cytosol_0] + D-Fructose [extracellular_0] ⇌ Pyruvate [cytosol_0] + D-fructose-1-phosphate [cytosol_0]
   Genes: unknown gene and ((kb|g.2716.peg.2379) or (kb|g.2716.peg.267)) and unknown gene and ((kb|g.2716.peg.561) or (kb|g.2716.peg.1319)) and unknown gene

23. salicin transport via PEP:Pyr PTS
   Phosphoenolpyruvate [cytosol_0] + Salicin [extracellular_0] ⇌ Pyruvate [cytosol_0] + Salicin-6P [cytosol_0]
   Genes: unknown genes and ((kb|g.2716.peg.2379) or (kb|g.2716.peg.267)) and unknown gene and ((kb|g.2716.peg.368) or (kb|g.2716.peg.1962))

24. mannitol transport via PEP:Pyr PTS
   Phosphoenolpyruvate [cytosol_0] + D-Mannitol [extracellular_0] ⇌ Pyruvate [cytosol_0] + D-mannitol-1-phosphate [cytosol_0]
   Genes: unknown genes and ((kb|g.2716.peg.2379) or (kb|g.2716.peg.267)) and (kb|g.2716.peg.592) and (kb|g.2716.peg.592)

25. D-sorbitol transport via PEP:Pyr PTS
   Phosphoenolpyruvate [cytosol_0] + Sorbitol [extracellular_0] ⇌ Pyruvate [cytosol_0] + Sorbitol 6-phosphate [cytosol_0]
   Genes: unknown gene and ((kb|g.2716.peg.2379) or (kb|g.2716.peg.267)) and unknown gene and ((kb|g.2716.peg.559) or (kb|g.2716.peg.2225)) and unknown gene

26. D-glucosamine transport via PEP:Pyr PTS
   Phosphoenolpyruvate [cytosol_0] + GLUM [extracellular_0] ⇌ Pyruvate [cytosol_0] + D-Glucosamine phosphate [cytosol_0]
   Genes: unknown gene and ((kb|g.2716.peg.2379) or (kb|g.2716.peg.267))

27. N-Acetyl-D-glucosamine transport via PEP:Pyr PTS
   Phosphoenolpyruvate [cytosol_0] + N-Acetyl-D-glucosamine [extracellular_0] ⇌ Pyruvate [cytosol_0] + N-Acetyl-D-glucosamine 6-phosphate [cytosol_0]
   Genes: unknown gene and (kb|g.2716.peg.2291) and ((kb|g.2716.peg.2379) or (kb|g.2716.peg.267)) and unknown gene

28. trehalose transport via PEP:Pyr PTS
   Phosphoenolpyruvate [cytosol_0] + TRHL [extracellular_0] ⇌ Pyruvate [cytosol_0] + Trehalose 6-phosphate [cytosol_0]
   Genes: unknown gene and (kb|g.2716.peg.3068) and ((kb|g.2716.peg.2379) or (kb|g.2716.peg.267)) and (kb|g.2716.peg.3068)

29. D-mannose transport via PEP:Pyr PTS
   Phosphoenolpyruvate [cytosol_0] + D-Mannose [extracellular_0] ⇌ Pyruvate [cytosol_0] + D-mannose-6-phosphate [cytosol_0]
   Genes: unknown gene and ((kb|g.2716.peg.3260) or (kb|g.2716.peg.578)) and unknown gene and ((kb|g.2716.peg.2379) or (kb|g.2716.peg.267)) and unknown gene

30. sucrose transport via PEP:Pyr PTS
   Phosphoenolpyruvate [cytosol_0] + Sucrose [extracellular_0] ⇌ Pyruvate [cytosol_0] + 6-Phosphosucrose [cytosol_0]
   Genes: unknown gene and ((kb|g.2716.peg.2379) or (kb|g.2716.peg.267)) and (kb|g.2716.peg.3415) and (kb|g.2716.peg.3415)

31. maltose transport via PEP:Pyr PTS
   Phosphoenolpyruvate [cytosol_0] + Maltose [extracellular_0] ⇌ Pyruvate [cytosol_0] + maltose-6-phosphate [cytosol_0]
   Genes: ((kb|g.2716.peg.4091) or (kb|g.2716.peg.590) or (kb|g.2716.peg.1222) or (kb|g.2716.peg.3811) or (kb|g.2716.peg.3315) or (kb|g.2716.peg.1343) or (kb|g.2716.peg.4859) or (kb|g.2716.peg.789) or (kb|g.2716.peg.3928) or (kb|g.2716.peg.3408)) or (unknown gene and ((kb|g.2716.peg.2379) or (kb|g.2716.peg.267)) and ((kb|g.2716.peg.1153) or (kb|g.2716.peg.4480) or (kb|g.2716.peg.1919)) and ((kb|g.2716.peg.1153) or (kb|g.2716.peg.4480) or (kb|g.2716.peg.1919)))

32. arbutin transport via PEP:Pyr PTS
   Phosphoenolpyruvate [cytosol_0] + Ursin [extracellular_0] ⇌ Pyruvate [cytosol_0] + Arbutin-6P [cytosol_0]
   Genes: unknown genes and ((kb|g.2716.peg.2379) or (kb|g.2716.peg.267)) and unknown gene and ((kb|g.2716.peg.368) or (kb|g.2716.peg.1962))

33. Mannose-6-phosphate transport via phosphate antiport
   2 Phosphate [cytosol_0] + D-mannose-6-phosphate [extracellular_0] ⇌ 2 Phosphate [extracellular_0] + D-mannose-6-phosphate [cytosol_0]
   Genes: kb|g.2716.peg.2199

34. Glucose-6-phosphate transport via phosphate antiport
   2 Phosphate [cytosol_0] + D-glucose-6-phosphate [extracellular_0] ⇌ 2 Phosphate [extracellular_0] + D-glucose-6-phosphate [cytosol_0]
   Genes: kb|g.2716.peg.2199

35. Orthophosphate-ABC transport, EC 3.6.3.27, 3.A.1.7.-, 7.3.2.1
   H2O [cytosol_0] + ATP [cytosol_0] + Phosphate [extracellular_0] ⇌ ADP [cytosol_0] + 2 Phosphate [cytosol_0] + H+ [cytosol_0]
   Genes: ((kb|g.2716.peg.4332) or (kb|g.2716.peg.3199)) and (kb|g.2716.peg.4588) and (kb|g.2716.peg.4589) and (kb|g.2716.peg.4043)

36. cytochrome oxidase bd (menaquinol-8: 2 protons)
   0.5 O2 [cytosol_0] + 2 H+ [cytosol_0] + Menaquinol 8 [cytosol_0] → H2O [cytosol_0] + 2 H+ [extracellular_0] + Menaquinone 8 [cytosol_0]
   Genes: ((kb|g.2716.peg.1689) or (kb|g.2716.peg.2665)) or (kb|g.2716.peg.3366) or (kb|g.2716.peg.3207) or ((kb|g.2716.peg.2508) or (kb|g.2716.peg.2850) or (kb|g.2716.peg.1562)) or (kb|g.2716.peg.3975) or (kb|g.2716.peg.3056) or (kb|g.2716.peg.2425)

37. Nitrate reductase (Menaquinol-8)
   2 H+ [cytosol_0] + Nitrate [cytosol_0] + Menaquinol 8 [cytosol_0] ⇌ H2O [cytosol_0] + 2 H+ [extracellular_0] + Nitrite [cytosol_0] + Menaquinone 8 [cytosol_0]
   Genes: ((kb|g.2716.peg.1708) and (kb|g.2716.peg.1315) and (kb|g.2716.peg.1395) and (kb|g.2716.peg.1451)) or ((kb|g.2716.peg.2904) or (kb|g.2716.peg.1118)) or (kb|g.2716.peg.1020)

38. nitrite transport in via proton symport
   H+ [extracellular_0] + Nitrite [extracellular_0] ⇌ H+ [cytosol_0] + Nitrite [cytosol_0]
   Genes: kb|g.2716.peg.2059

39. betaine (glycine betaine) transport in/out via proton symport, EC 2.A.1.6.-
   H+ [extracellular_0] + BET [extracellular_0] ⇌ H+ [cytosol_0] + BET [cytosol_0]
   Genes: kb|g.2716.peg.2741

40. Gly-Try ABC transporters, EC 3.A.1.5.-
   H2O [cytosol_0] + ATP [cytosol_0] + Gly-Tyr [extracellular_0] ⇌ ADP [cytosol_0] + Phosphate [cytosol_0] + Gly-Tyr [cytosol_0]
   Genes: ((kb|g.2716.peg.3423) or (kb|g.2716.peg.1910) or (kb|g.2716.peg.2234) or (kb|g.2716.peg.19) or (kb|g.2716.peg.1160) or (kb|g.2716.peg.3403)) or ((kb|g.2716.peg.3571) or (kb|g.2716.peg.1525) or (kb|g.2716.peg.1922)) or ((kb|g.2716.peg.1187) or (kb|g.2716.peg.2171) or (kb|g.2716.peg.1492) or (kb|g.2716.peg.3569)) or ((kb|g.2716.peg.3968) or (kb|g.2716.peg.1690) or (kb|g.2716.peg.1776)) or ((kb|g.2716.peg.1188) or (kb|g.2716.peg.1439) or (kb|g.2716.peg.504))

41. Sulfate-ABC transport, EC 3.6.3.25
   H2O [cytosol_0] + ATP [cytosol_0] + Sulfate [extracellular_0] → ADP [cytosol_0] + Phosphate [cytosol_0] + Sulfate [cytosol_0] + H+ [cytosol_0]
   Genes: ((kb|g.2716.peg.831) and (kb|g.2716.peg.21) and (kb|g.2716.peg.219) and (kb|g.2716.peg.370)) or (kb|g.2716.peg.667)

42. sulfate transport in via proton symport, EC 2.A.53.-.-
   Sulfate [extracellular_0] + H+ [extracellular_0] ⇌ Sulfate [cytosol_0] + H+ [cytosol_0]
   Genes: (kb|g.2716.peg.315) or (kb|g.2716.peg.3646)

43. NADH dehydrogenase (ubiquinone-8 & 3.5 protons), EC 1.6.5.3
   NADH [cytosol_0] + 4.5 H+ [cytosol_0] + Ubiquinone-8 [cytosol_0] ⇌ NAD [cytosol_0] + 3.5 H+ [extracellular_0] + Ubiquinol-8 [cytosol_0]
   Genes: (kb|g.2716.peg.839) and (kb|g.2716.peg.153) and (kb|g.2716.peg.977) and (kb|g.2716.peg.400) and (kb|g.2716.peg.474) and (kb|g.2716.peg.680) and (kb|g.2716.peg.520) and (kb|g.2716.peg.524) and (kb|g.2716.peg.41) and (kb|g.2716.peg.409) and (kb|g.2716.peg.322) and (kb|g.2716.peg.190) and (kb|g.2716.peg.471) and (kb|g.2716.peg.190)

44. fumarate transport in/out via proton symport, EC 2.A.56.-.-
   H+ [extracellular_0] + Fumarate [extracellular_0] ⇌ H+ [cytosol_0] + Fumarate [cytosol_0]
   Genes: (kb|g.2716.peg.2288) or (kb|g.2716.peg.498)

45. Spermidine-ABC transport, EC 3.6.3.31
   H2O [cytosol_0] + ATP [cytosol_0] + Spermidine [extracellular_0] → ADP [cytosol_0] + Phosphate [cytosol_0] + H+ [cytosol_0] + Spermidine [cytosol_0]
   Genes: (kb|g.2716.peg.2574) and ((kb|g.2716.peg.1048) or (kb|g.2716.peg.1314) or (kb|g.2716.peg.2112)) and (kb|g.2716.peg.2825) and (kb|g.2716.peg.1495) and ((kb|g.2716.peg.1332) or (kb|g.2716.peg.2226)) and ((kb|g.2716.peg.1896) or (kb|g.2716.peg.2453)) and (kb|g.2716.peg.2998)

46. Manganese-ABC transport, EC 3.6.3.35, 3.A.1.15.-, 7.2.2.c
   H2O [cytosol_0] + ATP [cytosol_0] + Mn2+ [extracellular_0] → ADP [cytosol_0] + Phosphate [cytosol_0] + Mn2+ [cytosol_0] + H+ [cytosol_0]
   Genes: (kb|g.2716.peg.312) and (kb|g.2716.peg.5000) and (kb|g.2716.peg.381) and (kb|g.2716.peg.5021)

47. sulfoacetate transport via ABC system
   H2O [cytosol_0] + ATP [cytosol_0] + Sulfoacetate [extracellular_0] → ADP [cytosol_0] + Phosphate [cytosol_0] + H+ [cytosol_0] + Sulfoacetate [cytosol_0]
   Genes: ((kb|g.2716.peg.4180) or (kb|g.2716.peg.2874) or (kb|g.2716.peg.4893) or (kb|g.2716.peg.2396)) and ((kb|g.2716.peg.2958) or (kb|g.2716.peg.1960) or (kb|g.2716.peg.2310)) and ((kb|g.2716.peg.1564) or (kb|g.2716.peg.2564) or (kb|g.2716.peg.2197))

48. Guanosine ion-coupled transport
   H+ [extracellular_0] + Guanosine [extracellular_0] ⇌ H+ [cytosol_0] + Guanosine [cytosol_0]
   Genes: (kb|g.2716.peg.4789) or (kb|g.2716.peg.3781)

49. EX_pro_L_e
   L-Proline [extracellular_0] ⇌ L-Proline [cytosol_0]
   Genes: (kb|g.2716.peg.3202) or (kb|g.2716.peg.4876)

50. Na+:proline symport
   L-Proline [extracellular_0] + Na+ [extracellular_0] ⇌ L-Proline [cytosol_0] + Na+ [cytosol_0]
   Genes: kb|g.2716.peg.2333

51. L-proline transport in via proton symport
   H+ [extracellular_0] + L-Proline [extracellular_0] ⇌ H+ [cytosol_0] + L-Proline [cytosol_0]
   Genes: (kb|g.2716.peg.3202) or (kb|g.2716.peg.4876)

52. L-arabinose transport via proton symport
   H+ [extracellular_0] + L-Arabinose [extracellular_0] ⇌ H+ [cytosol_0] + L-Arabinose [cytosol_0]
   Genes: (kb|g.2716.peg.4345) or (kb|g.2716.peg.1718) or (kb|g.2716.peg.4057)

53. D-serine transport in/out via proton symport, EC 2.A.3.1.-
   H+ [extracellular_0] + D-Serine [extracellular_0] ⇌ H+ [cytosol_0] + D-Serine [cytosol_0]
   Genes: (kb|g.2716.peg.4718) or (kb|g.2716.peg.2941)

54. sn-Glycerol ABC transport, EC 3.6.3.20, 7.6.2.j
   H2O [cytosol_0] + ATP [cytosol_0] + Glycerol-3-phosphate [extracellular_0] → ADP [cytosol_0] + Phosphate [cytosol_0] + H+ [cytosol_0] + Glycerol-3-phosphate [cytosol_0]
   Genes: (kb|g.2716.peg.2648) or (kb|g.2716.peg.2330) or (kb|g.2716.peg.2514) or (kb|g.2716.peg.2541)

55. glycerol-3-phosphate transport in via proton symport
   H+ [extracellular_0] + Glycerol-3-phosphate [extracellular_0] ⇌ H+ [cytosol_0] + Glycerol-3-phosphate [cytosol_0]
   Genes: kb|g.2716.peg.435

56. L-Histidine-ABC transport, EC 3.6.3.21
   H2O [cytosol_0] + ATP [cytosol_0] + L-Histidine [extracellular_0] → ADP [cytosol_0] + Phosphate [cytosol_0] + H+ [cytosol_0] + L-Histidine [cytosol_0]
   Genes: ((kb|g.2716.peg.3139) or (kb|g.2716.peg.289)) or (kb|g.2716.peg.791) or ((kb|g.2716.peg.687) or (kb|g.2716.peg.2929)) or ((kb|g.2716.peg.75) or (kb|g.2716.peg.2890))

57. potassium transport out via proton antiport, EC 2.A.37.-.-
   H+ [extracellular_0] + K+ [cytosol_0] ⇌ H+ [cytosol_0] + K+ [extracellular_0]
   Genes: (kb|g.2716.peg.4356) or (kb|g.2716.peg.3010)

58. Dipeptide transport via ABC system (cgly), EC 3.6.3.23, 3.A.1.5.-
   H2O [cytosol_0] + ATP [cytosol_0] + Cys-Gly [extracellular_0] → ADP [cytosol_0] + Phosphate [cytosol_0] + H+ [cytosol_0] + Cys-Gly [cytosol_0]
   Genes: ((kb|g.2716.peg.3423) or (kb|g.2716.peg.1910) or (kb|g.2716.peg.2234) or (kb|g.2716.peg.19) or (kb|g.2716.peg.1160) or (kb|g.2716.peg.3403)) or ((kb|g.2716.peg.3571) or (kb|g.2716.peg.1525) or (kb|g.2716.peg.1922)) or ((kb|g.2716.peg.1187) or (kb|g.2716.peg.2171) or (kb|g.2716.peg.1492) or (kb|g.2716.peg.3569)) or ((kb|g.2716.peg.3968) or (kb|g.2716.peg.1690) or (kb|g.2716.peg.1776)) or ((kb|g.2716.peg.1188) or (kb|g.2716.peg.1439) or (kb|g.2716.peg.504))

59. Dipeptide transport via ABC system (ala-glu), EC 3.A.1.5.-
   H2O [cytosol_0] + ATP [cytosol_0] + ala-L-glu-L [extracellular_0] → ADP [cytosol_0] + Phosphate [cytosol_0] + H+ [cytosol_0] + ala-L-glu-L [cytosol_0]
   Genes: ((kb|g.2716.peg.3423) or (kb|g.2716.peg.1910) or (kb|g.2716.peg.2234) or (kb|g.2716.peg.19) or (kb|g.2716.peg.1160) or (kb|g.2716.peg.3403)) or ((kb|g.2716.peg.3571) or (kb|g.2716.peg.1525) or (kb|g.2716.peg.1922)) or ((kb|g.2716.peg.1187) or (kb|g.2716.peg.2171) or (kb|g.2716.peg.1492) or (kb|g.2716.peg.3569)) or ((kb|g.2716.peg.3968) or (kb|g.2716.peg.1690) or (kb|g.2716.peg.1776)) or ((kb|g.2716.peg.1188) or (kb|g.2716.peg.1439) or (kb|g.2716.peg.504))

60. L-Methionine ABC transport, EC 3.6.3.22
   H2O [cytosol_0] + ATP [cytosol_0] + L-Methionine [extracellular_0] → ADP [cytosol_0] + Phosphate [cytosol_0] + L-Methionine [cytosol_0] + H+ [cytosol_0]
   Genes: ((kb|g.2716.peg.1063) or (kb|g.2716.peg.4820) or (kb|g.2716.peg.3718) or (kb|g.2716.peg.1899) or (kb|g.2716.peg.4185) or (kb|g.2716.peg.1826) or (kb|g.2716.peg.2725)) and ((kb|g.2716.peg.1548) or (kb|g.2716.peg.3345) or (kb|g.2716.peg.4593) or (kb|g.2716.peg.2775) or (kb|g.2716.peg.1751)) and unknown gene

61. Nitrate-ABC transport, EC 3.6.3.26, 7.3.2.e
   H2O [cytosol_0] + ATP [cytosol_0] + Nitrate [extracellular_0] → ADP [cytosol_0] + Phosphate [cytosol_0] + H+ [cytosol_0] + Nitrate [cytosol_0]
   Genes: (kb|g.2716.peg.1824) or (kb|g.2716.peg.1941)

62. nitrate transport in via proton symport
   H+ [extracellular_0] + Nitrate [extracellular_0] ⇌ H+ [cytosol_0] + Nitrate [cytosol_0]
   Genes: kb|g.2716.peg.2059

63. Nitrate reductase (Ubiquinol-8), EC 1.7.99.4
   2 H+ [cytosol_0] + Nitrate [cytosol_0] + Ubiquinol-8 [cytosol_0] → H2O [cytosol_0] + 2 H+ [extracellular_0] + Nitrite [cytosol_0] + Ubiquinone-8 [cytosol_0]
   Genes: ((kb|g.2716.peg.1708) and (kb|g.2716.peg.1315) and (kb|g.2716.peg.1395) and (kb|g.2716.peg.1451)) or (kb|g.2716.peg.1020)

64. transport of (r)-3-hydroxybutanoate [extraorganism-cytosol](passive)
   (R)-3-Hydroxybutanoate [extracellular_0] ⇌ (R)-3-Hydroxybutanoate [cytosol_0]
   Genes: kb|g.2716.peg.1880

65. Xanthine ion-coupled transport, EC 2.A.40.-.-
   H+ [extracellular_0] + XAN [extracellular_0] ⇌ H+ [cytosol_0] + XAN [cytosol_0]
   Genes: (kb|g.2716.peg.1697) or (kb|g.2716.peg.4061)

66. Dipeptide transport via ABC system (gly-asp), EC 3.6.3.23
   H2O [cytosol_0] + ATP [cytosol_0] + gly-asp-L [extracellular_0] → ADP [cytosol_0] + Phosphate [cytosol_0] + H+ [cytosol_0] + gly-asp-L [cytosol_0]
   Genes: ((kb|g.2716.peg.3423) or (kb|g.2716.peg.1910) or (kb|g.2716.peg.2234) or (kb|g.2716.peg.19) or (kb|g.2716.peg.1160) or (kb|g.2716.peg.3403)) or ((kb|g.2716.peg.3571) or (kb|g.2716.peg.1525) or (kb|g.2716.peg.1922)) or ((kb|g.2716.peg.1187) or (kb|g.2716.peg.2171) or (kb|g.2716.peg.1492) or (kb|g.2716.peg.3569)) or ((kb|g.2716.peg.3968) or (kb|g.2716.peg.1690) or (kb|g.2716.peg.1776)) or ((kb|g.2716.peg.1188) or (kb|g.2716.peg.1439) or (kb|g.2716.peg.504))

67. Fucose 1-phosphate transport via phosphate antiport
   2 Phosphate [cytosol_0] + L-Fucose 1-phosphate [extracellular_0] ⇌ 2 Phosphate [extracellular_0] + L-Fucose 1-phosphate [cytosol_0]
   Genes: kb|g.2716.peg.2199

68. hexanesulfonate transport via ABC system
   H2O [cytosol_0] + ATP [cytosol_0] + hexanesulfonate [extracellular_0] → ADP [cytosol_0] + Phosphate [cytosol_0] + H+ [cytosol_0] + hexanesulfonate [cytosol_0]
   Genes: ((kb|g.2716.peg.4180) or (kb|g.2716.peg.2874) or (kb|g.2716.peg.4893) or (kb|g.2716.peg.2396)) and ((kb|g.2716.peg.2958) or (kb|g.2716.peg.1960) or (kb|g.2716.peg.2310)) and ((kb|g.2716.peg.1564) or (kb|g.2716.peg.2564) or (kb|g.2716.peg.2197))

69. Na+/malate symporter
   L-Malate [extracellular_0] + Na+ [extracellular_0] ⇌ L-Malate [cytosol_0] + Na+ [cytosol_0]
   Genes: (kb|g.2716.peg.1470) or (kb|g.2716.peg.3194)

70. L-malate transport in via proton symport, EC 2.A.56.-.-
   H+ [extracellular_0] + L-Malate [extracellular_0] ⇌ H+ [cytosol_0] + L-Malate [cytosol_0]
   Genes: ((kb|g.2716.peg.1470) or (kb|g.2716.peg.3194)) or (kb|g.2716.peg.498)

71. inositol transport in via proton symport
   H+ [extracellular_0] + L-Inositol [extracellular_0] ⇌ H+ [cytosol_0] + L-Inositol [cytosol_0]
   Genes: kb|g.2716.peg.2737

72. deoxyinosine transport in via proton symport
   H+ [extracellular_0] + Deoxyinosine [extracellular_0] ⇌ H+ [cytosol_0] + Deoxyinosine [cytosol_0]
   Genes: ((kb|g.2716.peg.2583) or (kb|g.2716.peg.840)) or ((kb|g.2716.peg.4789) or (kb|g.2716.peg.3781))

73. cytochrome oxidase bo3 (ubiquinol-8: 2.5 protons)
   0.5 O2 [cytosol_0] + 2.5 H+ [cytosol_0] + Ubiquinol-8 [cytosol_0] → H2O [cytosol_0] + 2.5 H+ [extracellular_0] + Ubiquinone-8 [cytosol_0]
   Genes: (kb|g.2716.peg.3056) or (kb|g.2716.peg.3366) or (kb|g.2716.peg.3207) or (((kb|g.2716.peg.1689) or (kb|g.2716.peg.2665)) and ((kb|g.2716.peg.2508) or (kb|g.2716.peg.2850) or (kb|g.2716.peg.1562))) or unknown genes and (kb|g.2716.peg.2425)) or (unknown gene and (kb|g.2716.peg.2918) and unknown genes and (kb|g.2716.peg.2459)) or (kb|g.2716.peg.3975)

74. Thiosulfate-ABC transport, EC 3.6.3.25, 7.3.2.d
   H2O [cytosol_0] + ATP [cytosol_0] + H2S2O3 [extracellular_0] → ADP [cytosol_0] + Phosphate [cytosol_0] + H+ [cytosol_0] + H2S2O3 [cytosol_0]
   Genes: (kb|g.2716.peg.219) or (kb|g.2716.peg.21)

75. PHEt6, EC 2.A.3.1.-
   L-Phenylalanine [extracellular_0] + H+ [extracellular_0] ⇌ L-Phenylalanine [cytosol_0] + H+ [cytosol_0]
   Genes: (kb|g.2716.peg.3137) and ((kb|g.2716.peg.2550) or (kb|g.2716.peg.3714))

76. glycine transport in/out via proton symport, EC 2.A.3.1.-
   Glycine [extracellular_0] + H+ [extracellular_0] ⇌ Glycine [cytosol_0] + H+ [cytosol_0]
   Genes: (kb|g.2716.peg.2741) or ((kb|g.2716.peg.4718) or (kb|g.2716.peg.2941)) or (kb|g.2716.peg.3943)

77. DADNt2
   H+ [extracellular_0] + Deoxyadenosine [extracellular_0] ⇌ H+ [cytosol_0] + Deoxyadenosine [cytosol_0]
   Genes: ((kb|g.2716.peg.4789) or (kb|g.2716.peg.3781)) and ((kb|g.2716.peg.2583) or (kb|g.2716.peg.840))

78. D-galactonate transport via proton symport, reversible
   H+ [extracellular_0] + D-Galactonate [extracellular_0] ⇌ H+ [cytosol_0] + D-Galactonate [cytosol_0]
   Genes: (kb|g.2716.peg.3014) or (kb|g.2716.peg.1057)

79. Dipeptide transport via ABC system (ala-his), EC 3.6.3.23, 3.A.1.5.-
   H2O [cytosol_0] + ATP [cytosol_0] + Ala-His [extracellular_0] → ADP [cytosol_0] + Phosphate [cytosol_0] + H+ [cytosol_0] + Ala-His [cytosol_0]
   Genes: ((kb|g.2716.peg.3423) or (kb|g.2716.peg.1910) or (kb|g.2716.peg.2234) or (kb|g.2716.peg.19) or (kb|g.2716.peg.1160) or (kb|g.2716.peg.3403)) or ((kb|g.2716.peg.3571) or (kb|g.2716.peg.1525) or (kb|g.2716.peg.1922)) or ((kb|g.2716.peg.1187) or (kb|g.2716.peg.2171) or (kb|g.2716.peg.1492) or (kb|g.2716.peg.3569)) or ((kb|g.2716.peg.3968) or (kb|g.2716.peg.1690) or (kb|g.2716.peg.1776)) or ((kb|g.2716.peg.1188) or (kb|g.2716.peg.1439) or (kb|g.2716.peg.504))

80. NMN permease
   Nicotinamide ribonucleotide [extracellular_0] ⇌ Nicotinamide ribonucleotide [cytosol_0]
   Genes: kb|g.2716.peg.2312

81. Gly-Leu ABC transporters, EC 3.A.1.5.-
   H2O [cytosol_0] + ATP [cytosol_0] + Gly-Leu [extracellular_0] → ADP [cytosol_0] + Phosphate [cytosol_0] + Gly-Leu [cytosol_0]
   Genes: ((kb|g.2716.peg.3423) or (kb|g.2716.peg.1910) or (kb|g.2716.peg.2234) or (kb|g.2716.peg.19) or (kb|g.2716.peg.1160) or (kb|g.2716.peg.3403)) or ((kb|g.2716.peg.3571) or (kb|g.2716.peg.1525) or (kb|g.2716.peg.1922)) or ((kb|g.2716.peg.1187) or (kb|g.2716.peg.2171) or (kb|g.2716.peg.1492) or (kb|g.2716.peg.3569)) or ((kb|g.2716.peg.3968) or (kb|g.2716.peg.1690) or (kb|g.2716.peg.1776)) or ((kb|g.2716.peg.1188) or (kb|g.2716.peg.1439) or (kb|g.2716.peg.504))

82. L-Aspartate-ABC transport, EC 3.6.3.21
   H2O [cytosol_0] + ATP [cytosol_0] + L-Aspartate [extracellular_0] → ADP [cytosol_0] + Phosphate [cytosol_0] + L-Aspartate [cytosol_0] + H+ [cytosol_0]
   Genes: ((kb|g.2716.peg.3183) or (kb|g.2716.peg.2145)) and ((kb|g.2716.peg.3357) or (kb|g.2716.peg.3378) or (kb|g.2716.peg.2880)) and (kb|g.2716.peg.2831) and ((kb|g.2716.peg.2025) or (kb|g.2716.peg.3458))

83. ethanolamine transport in/out via proton symport, EC 2.A.3.5.-
   H+ [extracellular_0] + Aminoethanol [extracellular_0] ⇌ H+ [cytosol_0] + Aminoethanol [cytosol_0]
   Genes: (kb|g.2716.peg.1171) or (kb|g.2716.peg.13)

84. Dipeptide transport via ABC system (ala-asp), EC 3.6.3.23, 3.A.1.5.-
   H2O [cytosol_0] + ATP [cytosol_0] + ala-L-asp-L [extracellular_0] → ADP [cytosol_0] + Phosphate [cytosol_0] + H+ [cytosol_0] + ala-L-asp-L [cytosol_0]
   Genes: ((kb|g.2716.peg.3423) or (kb|g.2716.peg.1910) or (kb|g.2716.peg.2234) or (kb|g.2716.peg.19) or (kb|g.2716.peg.1160) or (kb|g.2716.peg.3403)) or ((kb|g.2716.peg.3571) or (kb|g.2716.peg.1525) or (kb|g.2716.peg.1922)) or ((kb|g.2716.peg.1187) or (kb|g.2716.peg.2171) or (kb|g.2716.peg.1492) or (kb|g.2716.peg.3569)) or ((kb|g.2716.peg.3968) or (kb|g.2716.peg.1690) or (kb|g.2716.peg.1776)) or ((kb|g.2716.peg.1188) or (kb|g.2716.peg.1439) or (kb|g.2716.peg.504))

85. Glucose dehydrogenase (ubiquinone-8 as acceptor)
   H2O [extracellular_0] + D-Glucose [extracellular_0] + Ubiquinone-8 [cytosol_0] → H+ [extracellular_0] + GLCN [extracellular_0] + Ubiquinol-8 [cytosol_0]
   Genes: (kb|g.2716.peg.3102) or (kb|g.2716.peg.2292)

86. D-gluconate transport via proton symport
   H+ [extracellular_0] + GLCN [extracellular_0] ⇌ H+ [cytosol_0] + GLCN [cytosol_0]
   Genes: kb|g.2716.peg.2427

87. maltohexaose transport via ABC system
   H2O [cytosol_0] + ATP [cytosol_0] + Maltohexaose [extracellular_0] → ADP [cytosol_0] + Phosphate [cytosol_0] + H+ [cytosol_0] + Maltohexaose [cytosol_0]
   Genes: ((kb|g.2716.peg.3505) or (kb|g.2716.peg.4745) or (kb|g.2716.peg.196)) or ((kb|g.2716.peg.4177) or (kb|g.2716.peg.3640)) or ((kb|g.2716.peg.4796) or (kb|g.2716.peg.3065)) or ((kb|g.2716.peg.4495) or (kb|g.2716.peg.3838)) or ((kb|g.2716.peg.4091) or (kb|g.2716.peg.590) or (kb|g.2716.peg.1222) or (kb|g.2716.peg.3811) or (kb|g.2716.peg.3315) or (kb|g.2716.peg.1343) or (kb|g.2716.peg.4859) or (kb|g.2716.peg.789) or (kb|g.2716.peg.3928) or (kb|g.2716.peg.3408))

88. L-Proline-ABC transport, EC 3.6.3.22
   H2O [cytosol_0] + ATP [cytosol_0] + L-Proline [extracellular_0] → ADP [cytosol_0] + Phosphate [cytosol_0] + H+ [cytosol_0] + L-Proline [cytosol_0]
   Genes: ((kb|g.2716.peg.407) or (kb|g.2716.peg.324)) or (kb|g.2716.peg.347)

89. PIt6, EC 2.A.20.-.-
   Phosphate [cytosol_0] + H+ [cytosol_0] → Phosphate [extracellular_0] + H+ [extracellular_0]
   Genes: kb|g.2716.peg.1460

90. D-xylose transport in via proton symport
   H+ [extracellular_0] + Xylose [extracellular_0] ⇌ H+ [cytosol_0] + Xylose [cytosol_0]
   Genes: ((kb|g.2716.peg.4640) or (kb|g.2716.peg.4730) or (kb|g.2716.peg.4688) or (kb|g.2716.peg.3448) or (kb|g.2716.peg.1670)) or ((kb|g.2716.peg.4345) or (kb|g.2716.peg.1718) or (kb|g.2716.peg.4057))

91. Taurine-ABC transport, EC 3.6.3.36, 3.A.1.17.-
   H2O [cytosol_0] + ATP [cytosol_0] + Taurine [extracellular_0] → ADP [cytosol_0] + Phosphate [cytosol_0] + H+ [cytosol_0] + Taurine [cytosol_0]
   Genes: (kb|g.2716.peg.3748) or (kb|g.2716.peg.3797) or ((kb|g.2716.peg.1824) or (kb|g.2716.peg.1941)) or (kb|g.2716.peg.3288) or (((kb|g.2716.peg.4180) or (kb|g.2716.peg.2874) or (kb|g.2716.peg.4893) or (kb|g.2716.peg.2396)) and ((kb|g.2716.peg.2958) or (kb|g.2716.peg.1960) or (kb|g.2716.peg.2310)) and ((kb|g.2716.peg.1564) or (kb|g.2716.peg.2564) or (kb|g.2716.peg.2197)))

92. Dipeptide transport via ABC system (ala-gln), EC 3.6.3.23, 3.A.1.5.-
   H2O [cytosol_0] + ATP [cytosol_0] + Ala-Gln [extracellular_0] → ADP [cytosol_0] + Phosphate [cytosol_0] + H+ [cytosol_0] + Ala-Gln [cytosol_0]
   Genes: ((kb|g.2716.peg.3423) or (kb|g.2716.peg.1910) or (kb|g.2716.peg.2234) or (kb|g.2716.peg.19) or (kb|g.2716.peg.1160) or (kb|g.2716.peg.3403)) or ((kb|g.2716.peg.3571) or (kb|g.2716.peg.1525) or (kb|g.2716.peg.1922)) or ((kb|g.2716.peg.1187) or (kb|g.2716.peg.2171) or (kb|g.2716.peg.1492) or (kb|g.2716.peg.3569)) or ((kb|g.2716.peg.3968) or (kb|g.2716.peg.1690) or (kb|g.2716.peg.1776)) or ((kb|g.2716.peg.1188) or (kb|g.2716.peg.1439) or (kb|g.2716.peg.504))

93. L-Isoleucine-ABC transport, EC 3.6.3.22
   H2O [cytosol_0] + ATP [cytosol_0] + L-Isoleucine [extracellular_0] → ADP [cytosol_0] + Phosphate [cytosol_0] + H+ [cytosol_0] + L-Isoleucine [cytosol_0]
   Genes: ((kb|g.2716.peg.1666) or (kb|g.2716.peg.244) or (kb|g.2716.peg.3476)) or ((kb|g.2716.peg.2719) or (kb|g.2716.peg.3278) or (kb|g.2716.peg.526)) or ((kb|g.2716.peg.3617) or (kb|g.2716.peg.2864) or (kb|g.2716.peg.1580)) or ((kb|g.2716.peg.3972) or (kb|g.2716.peg.2795) or (kb|g.2716.peg.953)) or ((kb|g.2716.peg.2606) or (kb|g.2716.peg.3658) or (kb|g.2716.peg.664))

94. Branched chain amino acid:H+ symporter (Isoleucine)
   H+ [extracellular_0] + L-Isoleucine [extracellular_0] ⇌ H+ [cytosol_0] + L-Isoleucine [cytosol_0]
   Genes: kb|g.2716.peg.3635

95. L-alanine transport in via proton symport
   L-Alanine [extracellular_0] + H+ [extracellular_0] ⇌ L-Alanine [cytosol_0] + H+ [cytosol_0]
   Genes: kb|g.2716.peg.3943